SRR9219826.asm1 (Gibbons-Lab/2021_microbiome_course_data): Reactions with no subsystem
Organism: an organism or community that the file does not name
45 reactions and 29 genes.

reaction | equation | compartment | EC | gene rule | PMID
AALDH: Aryl alcohol dehydrogenase | NADH + Phenylacetaldehyde <-> NAD+ + Phenylethyl alcohol | cytosol | - | k141_38_13 | -
ADPDS: Acetyl diaminopimelate deacetylase | N6 Acetyl LL 2 6 diaminoheptanedioate + H2O + H+ -> LL-2,6-Diaminoheptanedioate + Acetate | cytosol | - | k141_20_20 | -
METB2: Metb1 (rev) | O Acetyl L homoserine + L-Cysteine <-> Acetate + L-Cystathionine + H+ | cytosol | - | k141_39_330 | -
AHMMPS2: Phosphomethylpyrimidine synthase | 5-amino-1-(5-phospho-D-ribosyl)imidazole + S-Adenosyl-L-methionine -> 4-Amino-2-methyl-5-phosphomethylpyrimidine + Carbon monoxide + 5'-Deoxyadenosine + Formate + H+ + L-Methionine | cytosol | - | k141_39_31 | -
AHMMPDPT: 4-amino-5-hydroxymethyl-2-methylpyrimidine 5-phosphotransferase (ATP) | 4-Amino-2-methyl-5-phosphomethylpyrimidine + ATP -> 2-Methyl-4-amino-5-hydroxymethylpyrimidine diphosphate + ADP + H+ | cytosol | - | - | -
Growth: Biomass reaction | 0.000223 10-Formyltetrahydrofolate + 0.513689 L-Alanine + 0.000223 S-Adenosyl-L-methionine + 0.295792 L-Arginine + 0.241055 L-Asparagine + 0.241055 L-Aspartate + 54.1248 ATP + 0.005205 Calcium + 0.005205 Chloride + 0.000576 CoA + 0.0001 Co2+ + 0.133508 CTP + 0.000709 Copper + 0.09158 L-Cysteine + 0.026166 DATP + 0.027017 DCTP + 0.027017 DGTP + 0.026166 DTTP + 0.000223 FAD + 0.006715 Fe2+ + 0.007808 Iron (Fe3+) + 0.26316 L-Glutamine + 0.26316 L-Glutamate + 0.612638 Glycine + 0.215096 GTP + 48.6015 H2O + 0.094738 L-Histidine + 0.290529 L-Isoleucine + 0.195193 Potassium + 0.450531 L-Leucine + 0.343161 L-Lysine + 0.153686 L-Methionine + 0.008675 Magnesium + 0.000223 5,10-Methylenetetrahydrofolate + 0.000691 Manganese + 0.0001 Menaquinol 8 + 0.001831 NAD+ + 0.000447 NADP+ + 0.185265 L-Phenylalanine + 0.221055 L-Proline + 0.000223 Pyridoxal 5'-phosphate + 0.000223 Riboflavin C17H20N4O6 + 0.215792 L-Serine + 0.004338 Sulfate + 0.000223 5,6,7,8-Tetrahydrofolate + 0.000223 Thiamine diphosphate + 0.253687 L-Threonine + 0.056843 L-Tryptophan + 0.137896 L-Tyrosine + 0.1 Undecaprenyl-diphospho-N-acetylmuramoyl-(N-acetylglucosamine)-L-ala-D-glu-meso-2,6-diaminopimeloyl-D-ala-D-ala + 0.144104 UTP + 0.423162 L-Valine + 0.000341 Zinc -> 53.95 ADP + 53.95 H+ + 53.9457 Phosphate + 0.773903 Diphosphate | cytosol | - | - | -
AIRCra: Phosphoribosylaminoimidazole carboxylase | 5-amino-1-(5-phospho-D-ribosyl)imidazole + ATP + CO2 + H2O -> 5-Carboxyamino-1-(5-phospho-D-ribosyl)imidazole + ADP + 2 H+ + Phosphate | cytosol | - | k141_39_318 | -
AIRCrb: Phosphoribosylaminoimidazole carboxymutase | 5-Carboxyamino-1-(5-phospho-D-ribosyl)imidazole -> 5-amino-1-(5-phospho-D-ribosyl)imidazole-4-carboxylate | cytosol | - | k141_39_319 | -
ANSN: Anthranilate synthase (NH3) | Chorismate + Ammonia -> Anthranilate + H2O + Pyruvate | cytosol | - | k141_38_93 and k141_48_53 | -
ACLSa_1: Pyruvate acetaldehydetransferase (decarboxylating) | 2 H+ + Pyruvate + Thiamine diphosphate -> 2-(alpha-Hydroxyethyl)thiamine diphosphate + CO2 | cytosol | - | k141_55_62 and k141_55_63 | -
ACHBS2: 2-aceto-2-hydroxybutanoate synthase | 2-(alpha-Hydroxyethyl)thiamine diphosphate + 2-Oxobutanoate -> (S)-2-Aceto-2-hydroxybutanoate + H+ + Thiamine diphosphate | cytosol | - | k141_55_62 and k141_55_63 | -
PDC | 2-(alpha-Hydroxyethyl)thiamine diphosphate <-> Acetaldehyde + Thiamine diphosphate | cytosol | - | - | -
ACLSb_1: Acetolactate synthase | 2-(alpha-Hydroxyethyl)thiamine diphosphate + Pyruvate -> (S)-2-Acetolactate + H+ + Thiamine diphosphate | cytosol | - | k141_55_62 and k141_55_63 | -
ASNN_1: L-asparaginase | L-Asparagine + H2O -> L-Aspartate + H+ + Ammonia | cytosol | - | k141_20_213 | -
CTPS1_2: CTP synthase (NH3) | ATP + Ammonia + UTP -> ADP + CTP + H+ + Phosphate | cytosol | - | k141_39_96 | -
CYSLY3: Cysteine lyase (nadph) | L-Cysteine + H+ + NADPH -> L-Alanine + Hydrogen sulfide + NADP+ | cytosol | - | k141_39_91 | -
DHPPDA_2: Diaminohydroxyphosphoribosylaminopyrimidine deaminase | 2 5 Diamino 6 hydroxy 4 5 phosphoribosylamino pyrimidine + H2O -> 5-Amino-6-(5'-phosphoribosylamino)uracil + Ammonia | cytosol | - | k141_55_273 | -
FGFT | N2-Formyl-N1-(5-phospho-D-ribosyl)glycinamide + 2 H+ + 5,6,7,8-Tetrahydrofolate -> N1-(5-Phospho-D-ribosyl)glycinamide + H2O + 5,10-Methenyltetrahydrofolate | cytosol | - | k141_39_302 | -
GALM: Aldose 1 epimerase | D-Galactose <-> Alpha D galactose | cytosol | - | - | -
GALK2: Galactokinase | Alpha D galactose + ATP -> ADP + Alpha-D-Galactose 1-phosphate + H+ | cytosol | - | k141_17_57 | -
GLNS_1: Glutamine synthetase | ATP + L-Glutamate + Ammonia -> ADP + L-Glutamine + Phosphate | cytosol | - | k141_38_162 | -
GLUTRS_2: Glutamyl tRNA synthetase | ATP + L-Glutamate + TRNA (Glu) -> AMP + L-Glutamyl-tRNA(Glu) + Diphosphate | cytosol | - | k141_55_22 | -
GOX: Glycine oxidase | Glycine + H2O + O2 -> Glyoxylate + Hydrogen peroxide + H+ + Ammonia | cytosol | - | k141_45_7 | -
GRXR: Glutaredoxin reductase | Glutaredoxin (oxidized) + 2 Reduced glutathione -> Glutaredoxin (reduced) + Oxidized glutathione | cytosol | 1.8.4.2 | - | -
H2CO3D2: Carboxylic acid dissociation | H+ + Bicarbonate <-> Carbonic acid | cytosol | - | none (spontaneous) | -
HISTDa_1: Histidinol dehydrogenase | L-Histidinol + NAD+ -> 2 H+ + L-Histidinal + NADH | cytosol | - | k141_20_163 | -
HISTDb_1: Histidinal dehydrogenase | H2O + L-Histidinal + NAD+ -> H+ + L-Histidine + NADH | cytosol | - | k141_20_163 | -
MECDPDH3_syn: 2C-methyl-D-erythritol 2,4 cyclodiphosphate dehydratase (FRDX) | 2-C-methyl-D-erythritol 2,4-cyclodiphosphate + 2 Reduced ferredoxin + H+ -> 2 Oxidized ferredoxin + 1-hydroxy-2-methyl-2-(E)-butenyl 4-diphosphate + H2O | cytosol | - | k141_20_198 | -
NADHPO: NADH peroxidase | Hydrogen peroxide + H+ + NADH -> 2 H2O + NAD+ | cytosol | 1.11.1.1 | k141_41_1 or (k141_41_1 and k141_41_2) | -
PREN: Prenyl transferase | Farnesyl diphosphate + 4 Isopentenyl diphosphate -> All-trans-Heptaprenyl diphosphate + 4 Diphosphate | cytosol | - | k141_20_50 | -
T6PGD: Trehalose-6-phosphate glycosidase | Phosphate + Alpha,alpha'-Trehalose 6-phosphate -> Beta D Glucose 1 phosphate + D-Glucose 6-phosphate | cytosol | - | - | -
THRD_L_1: L-threonine deaminase | L-Threonine -> 2-Oxobutanoate + H+ + Ammonia | cytosol | - | k141_34_4 | -
TRPS3_1: Tryptophan synthase | C'-(3-Indolyl)-glycerol 3-phosphate -> Glyceraldehyde 3-phosphate + Indole | cytosol | - | k141_38_91 and k141_38_92 | -
TRPS2_1: Tryptophan synthase | Indole + L-Serine <-> H2O + L-Tryptophan | cytosol | - | k141_38_91 and k141_38_92 | -
araphe3: Aromatic amino acid aminotransferase phenylalanine | Indolepyruvate + L-Phenylalanine <-> Phenylpyruvate + L-Tryptophan | cytosol | - | k141_41_13 | -
araphe1: Aromatic amino acid aminotransferase phenylalanine | 4-Methyl-2-oxopentanoate + L-Phenylalanine <-> L-Leucine + Phenylpyruvate | cytosol | - | k141_41_13 | -
aratry1: Aromatic amino acid aminotransferase tryptophan | 4-Methyl-2-oxopentanoate + L-Tryptophan <-> Indolepyruvate + L-Leucine | cytosol | - | k141_41_13 | -
aratry2: Aromatic amino acid aminotransferase tryptophan | (S)-3-Methyl-2-oxopentanoate + L-Tryptophan <-> L-Isoleucine + Indolepyruvate | cytosol | - | k141_41_13 | -
araphe2: Aromatic amino acid aminotransferase phenylalanine | (S)-3-Methyl-2-oxopentanoate + L-Phenylalanine <-> L-Isoleucine + Phenylpyruvate | cytosol | - | k141_41_13 | -
aratyr2: Aromatic amino acid aminotransferase tyrosine | (S)-3-Methyl-2-oxopentanoate + L-Tyrosine <-> 3-(4-Hydroxyphenyl)pyruvate + L-Isoleucine | cytosol | - | k141_41_13 | -
aratyr1: Aromatic amino acid aminotransferase tyrosine | 4-Methyl-2-oxopentanoate + L-Tyrosine <-> 3-(4-Hydroxyphenyl)pyruvate + L-Leucine | cytosol | - | k141_41_13 | -
aratyr3: Aromatic amino acid aminotransferase tyrosine | Phenylpyruvate + L-Tyrosine <-> 3-(4-Hydroxyphenyl)pyruvate + L-Phenylalanine | cytosol | - | k141_41_13 | -
aratyr4: Aromatic amino acid aminotransferase tyrosine | Indolepyruvate + L-Tyrosine <-> 3-(4-Hydroxyphenyl)pyruvate + L-Tryptophan | cytosol | - | k141_41_13 | -
PHEOR: L-phenylalanine oxidoreductase (decarboxylating) | O2 + L-Phenylalanine -> CO2 + H2O + 2 Phenylacetamide | cytosol | - | - | -
AMID2_1: Amidase | H2O + 2 Phenylacetamide -> H+ + Ammonia + Phenylacetic acid | cytosol | - | k141_49_51 | -